A KEGG organism pathway
Organism: Rossellomorea sp. y25 (Prokaryotes > Bacteria > Bacilli > Rossellomorea) (part 2 of 8)
Genes are placed on KEGG's reference pathway by orthology. The organism may not use every step.

[Reaction sequence 7]
(1) L-Methionine <=> S-Adenosyl-L-methionine. Orthophosphate + Diphosphate + S-Adenosyl-L-methionine <=> ATP + L-Methionine + H2O (R00177, EC 2.5.1.6). Catalysed by S-adenosylmethionine synthetase: metK (V2W31_18385).
(2) S-Adenosyl-L-methionine <=> S-Adenosylmethioninamine. S-Adenosyl-L-methionine + H+ <=> S-Adenosylmethioninamine + CO2 (R00178, EC 4.1.1.50). Catalysed by S-adenosylmethionine decarboxylase: speD (V2W31_12435), speD (V2W31_16865).
(3) S-Adenosylmethioninamine <=> 5'-Methylthioadenosine. S-Adenosylmethioninamine + Putrescine <=> 5'-Methylthioadenosine + Spermidine (R01920, EC 2.5.1.16). Catalysed by spermidine synthase: speE (V2W31_22290).
(4) 5'-Methylthioadenosine <=> 5-Methylthio-D-ribose. 5'-Methylthioadenosine + H2O <=> Adenine + 5-Methylthio-D-ribose (R01401, EC 3.2.2.9). Catalysed by adenosylhomocysteine nucleosidase: V2W31_05695, V2W31_10655, mtnN (V2W31_15745), V2W31_17680.
(5) 5-Methylthio-D-ribose <=> S-Methyl-5-thio-D-ribose 1-phosphate. ATP + 5-Methylthio-D-ribose <=> ADP + S-Methyl-5-thio-D-ribose 1-phosphate (R04143, EC 2.7.1.100). Catalysed by 5-methylthioribose kinase: mtnK (V2W31_08720).
- Alternative to steps 4-5: 5'-Methylthioadenosine <=> S-Methyl-5-thio-D-ribose 1-phosphate. 5'-Methylthioadenosine + Orthophosphate <=> Adenine + S-Methyl-5-thio-D-ribose 1-phosphate (R01402, EC 2.4.2.28). Catalysed by purine-nucleoside/S-methyl-5'-thioadenosine phosphorylase / adenosine deaminase: pgeF (V2W31_09525).
(6) S-Methyl-5-thio-D-ribose 1-phosphate <=> S-Methyl-5-thio-D-ribulose 1-phosphate (R04420, EC 5.3.1.23). Catalysed by methylthioribose-1-phosphate isomerase: mtnA (V2W31_08715).
(7) S-Methyl-5-thio-D-ribulose 1-phosphate <=> 2,3-Diketo-5-methylthiopentyl-1-phosphate. S-Methyl-5-thio-D-ribulose 1-phosphate <=> 2,3-Diketo-5-methylthiopentyl-1-phosphate + H2O (R07392, EC 4.2.1.109). Catalysed by methylthioribulose-1-phosphate dehydratase: V2W31_08745.
(8) 2,3-Diketo-5-methylthiopentyl-1-phosphate <=> 2-Hydroxy-3-keto-5-methylthiopentenyl-1-phosphate (R07393, EC 5.3.2.5). Catalysed by 2,3-diketo-5-methylthiopentyl-1-phosphate enolase: V2W31_08735.
(9) 2-Hydroxy-3-keto-5-methylthiopentenyl-1-phosphate <=> 1,2-Dihydroxy-5-(methylthio)pent-1-en-3-one. 2-Hydroxy-3-keto-5-methylthiopentenyl-1-phosphate + H2O <=> 1,2-Dihydroxy-5-(methylthio)pent-1-en-3-one + Orthophosphate (R07394, EC 3.1.3.87). Catalysed by 2-hydroxy-3-keto-5-methylthiopentenyl-1-phosphate phosphatase: V2W31_08740.
(10) 1,2-Dihydroxy-5-(methylthio)pent-1-en-3-one <=> 4-Methylthio-2-oxobutanoic acid. 1,2-Dihydroxy-5-(methylthio)pent-1-en-3-one + Oxygen <=> 4-Methylthio-2-oxobutanoic acid + Formate (R07364, EC 1.13.11.54). Catalysed by 1,2-dihydroxy-3-keto-5-methylthiopentene dioxygenase: V2W31_08750.
(11) 4-Methylthio-2-oxobutanoic acid => L-Methionine. L-Glutamine + 4-Methylthio-2-oxobutanoic acid <=> 2-Oxoglutaramate + L-Methionine (R12507, EC 2.6.1.117). Catalysed by L-glutamine---4-(methylsulfanyl)-2-oxobutanoate aminotransferase: V2W31_08730.

[Reaction sequence 8]
(1) alpha-D-Glucose <=> alpha-D-Glucose 6-phosphate. ATP + alpha-D-Glucose <=> ADP + alpha-D-Glucose 6-phosphate (R01786, EC 2.7.1.2). Catalysed by glucokinase: V2W31_15150, V2W31_21390, V2W31_21485, V2W31_21510.
(2) alpha-D-Glucose 6-phosphate <=> D-Fructose 6-phosphate (R13199, EC 5.3.1.9). Catalysed by glucose-6-phosphate isomerase: V2W31_18850.
(3) D-Fructose 6-phosphate <=> D-Fructose 1,6-bisphosphate. ATP + D-Fructose 6-phosphate <=> ADP + D-Fructose 1,6-bisphosphate (R00756, EC 2.7.1.11). Catalysed by 6-phosphofructokinase 1: pfkA (V2W31_16960).
(4) D-Fructose 1,6-bisphosphate <=> Glycerone phosphate + D-Glyceraldehyde 3-phosphate (R01068, EC 4.1.2.13). Catalysed by fructose-bisphosphate aldolase, class II: fdaB (V2W31_22180).
(5) Glycerone phosphate <=> D-Glyceraldehyde 3-phosphate. D-Glyceraldehyde 3-phosphate <=> Glycerone phosphate (R01015, EC 5.3.1.1). Catalysed by triosephosphate isomerase (TIM): tpiA (V2W31_19895).
(6) D-Glyceraldehyde 3-phosphate <=> 3-Phospho-D-glyceroyl phosphate. D-Glyceraldehyde 3-phosphate + Orthophosphate + NAD+ <=> 3-Phospho-D-glyceroyl phosphate + NADH + H+ (R01061, EC 1.2.1.12, 1.2.1.59). Catalysed by glyceraldehyde 3-phosphate dehydrogenase (phosphorylating): gap (V2W31_19905); glyceraldehyde-3-phosphate dehydrogenase (NAD(P)+) (phosphorylating): V2W31_16870. Alternatively: D-Glyceraldehyde 3-phosphate + Orthophosphate + NADP+ <=> 3-Phospho-D-glyceroyl phosphate + NADPH + H+ (R01063, EC 1.2.1.59). Catalysed by glyceraldehyde-3-phosphate dehydrogenase (NAD(P)+) (phosphorylating): V2W31_16870.
(7) 3-Phospho-D-glyceroyl phosphate <=> 3-Phospho-D-glycerate. ATP + 3-Phospho-D-glycerate <=> ADP + 3-Phospho-D-glyceroyl phosphate (R01512, EC 2.7.2.3). Catalysed by phosphoglycerate kinase: V2W31_19900.
(8) 3-Phospho-D-glycerate <=> 2-Phospho-D-glycerate. 2-Phospho-D-glycerate <=> 3-Phospho-D-glycerate (R01518, EC 5.4.2.11, 5.4.2.12). Catalysed by 2,3-bisphosphoglycerate-dependent phosphoglycerate mutase: V2W31_04910, V2W31_07015, V2W31_14660; 2,3-bisphosphoglycerate-independent phosphoglycerate mutase: gpmI (V2W31_19890).
(9) 2-Phospho-D-glycerate <=> Phosphoenolpyruvate. 2-Phospho-D-glycerate <=> Phosphoenolpyruvate + H2O (R00658, EC 4.2.1.11). Catalysed by enolase 1/2/3: eno (V2W31_19885).
(10) Phosphoenolpyruvate <=> Pyruvate. ATP + Pyruvate <=> ADP + Phosphoenolpyruvate (R00200, EC 2.7.1.40). Catalysed by pyruvate kinase: pyk (V2W31_16955).

[Reaction sequence 9 (genes listed for only part of it)]
(1) Catechol <=> 2-Hydroxymuconate semialdehyde. Catechol + Oxygen <=> 2-Hydroxymuconate semialdehyde (R00816, EC 1.13.11.2). Catalysed by catechol 2,3-dioxygenase: V2W31_19595.
(2) 2-Hydroxymuconate semialdehyde <=> 2-Hydroxymuconate. 2-Hydroxymuconate semialdehyde + NAD+ + H2O <=> 2-Hydroxymuconate + NADH + H+ (R02762, EC 1.2.1.85). Catalysed by aminomuconate-semialdehyde/2-hydroxymuconate-6-semialdehyde dehydrogenase: V2W31_07730.
(3) 2-Hydroxymuconate <=> gamma-Oxalocrotonate (R03966, EC 5.3.2.6). Catalysed by 4-oxalocrotonate tautomerase: V2W31_07755, V2W31_22310.
(4) gamma-Oxalocrotonate <=> 2-Hydroxy-2,4-pentadienoate. gamma-Oxalocrotonate <=> 2-Hydroxy-2,4-pentadienoate + CO2 (R02602, EC 4.1.1.77). Catalysed by 2-oxo-3-hexenedioate decarboxylase: V2W31_07750.
(5) 2-Hydroxy-2,4-pentadienoate <=> 4-Hydroxy-2-oxopentanoate. 2-Hydroxy-2,4-pentadienoate + H2O <=> 4-Hydroxy-2-oxopentanoate (R02601, EC 4.2.1.80). Catalysed by 2-keto-4-pentenoate hydratase: V2W31_07735.
(6) 4-Hydroxy-2-oxopentanoate <=> Pyruvate + Acetaldehyde. Acetaldehyde + Pyruvate <=> 4-Hydroxy-2-oxopentanoate (R00750, EC 4.1.3.39). Catalysed by 4-hydroxy 2-oxovalerate aldolase: dmpG (V2W31_07745).
(7) Acetaldehyde <=> Acetyl-CoA. Acetaldehyde + CoA + NAD+ <=> Acetyl-CoA + NADH + H+ (R00228, EC 1.2.1.10). Catalysed by acetaldehyde dehydrogenase: V2W31_07740.
(8) New starting compound: 4-Methylcatechol <=> 2-Hydroxy-5-methyl-cis,cis-muconic semialdehyde. 4-Methylcatechol + Oxygen <=> 2-Hydroxy-5-methyl-cis,cis-muconic semialdehyde (R05295, EC 1.13.11.2). Catalysed by catechol 2,3-dioxygenase: V2W31_19595.
(9) 2-Hydroxy-5-methyl-cis,cis-muconic semialdehyde <=> 2-Hydroxy-5-methyl-cis,cis-muconate. 2-Hydroxy-5-methyl-cis,cis-muconic semialdehyde + NAD+ + H2O <=> 2-Hydroxy-5-methyl-cis,cis-muconate + NADH + H+ (R05353, EC 1.2.1.85). Catalysed by aminomuconate-semialdehyde/2-hydroxymuconate-6-semialdehyde dehydrogenase: V2W31_07730.
(10) 2-Hydroxy-5-methyl-cis,cis-muconate <=> 2-Oxo-5-methyl-cis-muconate (R05389, EC 5.3.2.6). Catalysed by 4-oxalocrotonate tautomerase: V2W31_07755, V2W31_22310.
(11) 2-Oxo-5-methyl-cis-muconate <=> 2-Hydroxy-cis-hex-2,4-dienoate. 2-Oxo-5-methyl-cis-muconate <=> 2-Hydroxy-cis-hex-2,4-dienoate + CO2 (R05374, EC 4.1.1.77). Catalysed by 2-oxo-3-hexenedioate decarboxylase: V2W31_07750.
(12) 2-Hydroxy-cis-hex-2,4-dienoate <=> 4-Hydroxy-2-oxohexanoic acid. Reaction R05864. No gene is listed for this step.
(13) 4-Hydroxy-2-oxohexanoic acid <=> Pyruvate + Propanal. Reaction R05298. No gene is listed for this step.
(14) Propanal <=> Propanoyl-CoA. Reaction R09097. No gene is listed for this step.

[Reaction sequence 10]
(1) 5-Phospho-alpha-D-ribose 1-diphosphate <=> 1-(5-Phospho-D-ribosyl)-ATP. 1-(5-Phospho-D-ribosyl)-ATP + Diphosphate <=> ATP + 5-Phospho-alpha-D-ribose 1-diphosphate (R01071, EC 2.4.2.17). Catalysed by ATP phosphoribosyltransferase: hisG (V2W31_20045); ATP phosphoribosyltransferase regulatory subunit: V2W31_20050.
(2) 1-(5-Phospho-D-ribosyl)-ATP <=> Phosphoribosyl-AMP. 1-(5-Phospho-D-ribosyl)-ATP + H2O <=> Phosphoribosyl-AMP + Diphosphate (R04035, EC 3.6.1.31). Catalysed by phosphoribosyl-AMP cyclohydrolase / phosphoribosyl-ATP pyrophosphohydrolase: hisIE (V2W31_20015).
(3) Phosphoribosyl-AMP <=> 5-(5-Phospho-D-ribosylaminoformimino)-1-(5-phosphoribosyl)-imidazole-4-carboxamide. Phosphoribosyl-AMP + H2O <=> 5-(5-Phospho-D-ribosylaminoformimino)-1-(5-phosphoribosyl)-imidazole-4-carboxamide (R04037, EC 3.5.4.19). Catalysed by phosphoribosyl-AMP cyclohydrolase / phosphoribosyl-ATP pyrophosphohydrolase: hisIE.
(4) 5-(5-Phospho-D-ribosylaminoformimino)-1-(5-phosphoribosyl)-imidazole-4-carboxamide <=> N-(5'-Phospho-D-1'-ribulosylformimino)-5-amino-1-(5''-phospho-D-ribosyl)-4-imidazolecarboxamide (R04640, EC 5.3.1.16). Catalysed by phosphoribosylformimino-5-aminoimidazole carboxamide ribotide isomerase: hisA (V2W31_20025).
(5) N-(5'-Phospho-D-1'-ribulosylformimino)-5-amino-1-(5''-phospho-D-ribosyl)-4-imidazolecarboxamide <=> D-erythro-1-(Imidazol-4-yl)glycerol 3-phosphate. N-(5'-Phospho-D-1'-ribulosylformimino)-5-amino-1-(5''-phospho-D-ribosyl)-4-imidazolecarboxamide + L-Glutamine <=> D-erythro-1-(Imidazol-4-yl)glycerol 3-phosphate + 1-(5'-Phosphoribosyl)-5-amino-4-imidazolecarboxamide + L-Glutamate (R04558, EC 4.3.2.10). Catalysed by imidazole glycerol-phosphate synthase subunit HisF: hisF (V2W31_20020); imidazole glycerol-phosphate synthase subunit HisH: hisH (V2W31_20030).
(6) D-erythro-1-(Imidazol-4-yl)glycerol 3-phosphate <=> 3-(Imidazol-4-yl)-2-oxopropyl phosphate. D-erythro-1-(Imidazol-4-yl)glycerol 3-phosphate <=> 3-(Imidazol-4-yl)-2-oxopropyl phosphate + H2O (R03457, EC 4.2.1.19). Catalysed by imidazoleglycerol-phosphate dehydratase: hisB (V2W31_20035).
(7) 3-(Imidazol-4-yl)-2-oxopropyl phosphate <=> L-Histidinol phosphate. L-Histidinol phosphate + 2-Oxoglutarate <=> 3-(Imidazol-4-yl)-2-oxopropyl phosphate + L-Glutamate (R03243, EC 2.6.1.9). Catalysed by histidinol-phosphate aminotransferase: hisC (V2W31_02390), hisC (V2W31_14100).
(8) L-Histidinol phosphate <=> L-Histidinol. L-Histidinol phosphate + H2O <=> L-Histidinol + Orthophosphate (R03013, EC 3.1.3.15). Catalysed by histidinol-phosphatase (PHP family): hisJ (V2W31_18010).
(9) L-Histidinol <=> L-Histidinal. L-Histidinol + NAD+ <=> L-Histidinal + NADH + H+ (R03012, EC 1.1.1.23). Catalysed by histidinol dehydrogenase: hisD (V2W31_20040).
(10) L-Histidinal <=> L-Histidine. L-Histidinal + H2O + NAD+ <=> L-Histidine + NADH + H+ (R01163, EC 1.1.1.23). Catalysed by histidinol dehydrogenase: hisD.

[Reaction sequence 11]
(1) L-Aspartate <=> 4-Phospho-L-aspartate. ATP + L-Aspartate <=> ADP + 4-Phospho-L-aspartate (R00480, EC 2.7.2.4). Catalysed by aspartate kinase: dapG (V2W31_10190), V2W31_16660, V2W31_19690.
(2) 4-Phospho-L-aspartate <=> L-Aspartate 4-semialdehyde. L-Aspartate 4-semialdehyde + Orthophosphate + NADP+ <=> 4-Phospho-L-aspartate + NADPH + H+ (R02291, EC 1.2.1.11). Catalysed by aspartate-semialdehyde dehydrogenase: asd (V2W31_10185).
(3) L-Aspartate 4-semialdehyde <=> (2S,4S)-4-Hydroxy-2,3,4,5-tetrahydrodipicolinate. L-Aspartate 4-semialdehyde + Pyruvate <=> (2S,4S)-4-Hydroxy-2,3,4,5-tetrahydrodipicolinate + H2O (R10147, EC 4.3.3.7). Catalysed by 4-hydroxy-tetrahydrodipicolinate synthase: dapA (V2W31_10195).
(4) (2S,4S)-4-Hydroxy-2,3,4,5-tetrahydrodipicolinate <=> 2,3,4,5-Tetrahydrodipicolinate. 2,3,4,5-Tetrahydrodipicolinate + NAD+ + H2O <=> (2S,4S)-4-Hydroxy-2,3,4,5-tetrahydrodipicolinate + NADH + H+ (R04198, EC 1.17.1.8). Catalysed by 4-hydroxy-tetrahydrodipicolinate reductase: dapB (V2W31_14025). Alternatively: 2,3,4,5-Tetrahydrodipicolinate + NADP+ + H2O <=> (2S,4S)-4-Hydroxy-2,3,4,5-tetrahydrodipicolinate + NADPH + H+ (R04199, EC 1.17.1.8). Catalysed by 4-hydroxy-tetrahydrodipicolinate reductase: dapB.
(5) 2,3,4,5-Tetrahydrodipicolinate <=> N-Acetyl-L-2-amino-6-oxopimelate. 2,3,4,5-Tetrahydrodipicolinate + Acetyl-CoA + H2O <=> N-Acetyl-L-2-amino-6-oxopimelate + CoA (R04364, EC 2.3.1.89). Catalysed by tetrahydrodipicolinate N-acetyltransferase: dapD (V2W31_08970).
(6) N-Acetyl-L-2-amino-6-oxopimelate <=> N6-Acetyl-LL-2,6-diaminoheptanedioate. N6-Acetyl-LL-2,6-diaminoheptanedioate + 2-Oxoglutarate <=> N-Acetyl-L-2-amino-6-oxopimelate + L-Glutamate (R04467, EC 2.6.1.-). Catalysed by aminotransferase: V2W31_08860.
(7) N6-Acetyl-LL-2,6-diaminoheptanedioate <=> LL-2,6-Diaminoheptanedioate. N6-Acetyl-LL-2,6-diaminoheptanedioate + H2O <=> Acetate + LL-2,6-Diaminoheptanedioate (R02733, EC 3.5.1.47). Catalysed by N-acetyldiaminopimelate deacetylase: V2W31_08975.
(8) LL-2,6-Diaminoheptanedioate <=> meso-2,6-Diaminoheptanedioate (R02735, EC 5.1.1.7). Catalysed by diaminopimelate epimerase: dapF (V2W31_13260).
(9) meso-2,6-Diaminoheptanedioate <=> L-Lysine. meso-2,6-Diaminoheptanedioate <=> L-Lysine + CO2 (R00451, EC 4.1.1.20). Catalysed by diaminopimelate decarboxylase: lysA (V2W31_05610), lysA (V2W31_14445).

[Reaction sequence 12 (genes listed for only part of it)]
(1) L-Aspartate <=> 4-Phospho-L-aspartate. Reaction R00480 (dapG, V2W31_16660, V2W31_19690), as in step 1 of reaction sequence 11.
(2) 4-Phospho-L-aspartate <=> L-Aspartate 4-semialdehyde. Reaction R02291 (asd), as in step 2 of reaction sequence 11.
(3) L-Aspartate 4-semialdehyde <=> L-Homoserine. L-Homoserine + NAD+ <=> L-Aspartate 4-semialdehyde + NADH + H+ (R01773, EC 1.1.1.3). Catalysed by homoserine dehydrogenase: V2W31_02460, V2W31_19695. Alternatively: L-Homoserine + NADP+ <=> L-Aspartate 4-semialdehyde + NADPH + H+ (R01775, EC 1.1.1.3). Catalysed by homoserine dehydrogenase: V2W31_02460, V2W31_19695.
(4) L-Homoserine <=> O-Succinyl-L-homoserine. Succinyl-CoA + L-Homoserine <=> CoA + O-Succinyl-L-homoserine (R01777, EC 2.3.1.46). Catalysed by homoserine O-acetyltransferase/O-succinyltransferase: V2W31_20210.
(5) O-Succinyl-L-homoserine <=> L-Cystathionine. O-Succinyl-L-homoserine + L-Cysteine <=> L-Cystathionine + Succinate (R03260, EC 2.5.1.48). Catalysed by cystathionine gamma-synthase: V2W31_10675.
(6) From the product of step 3: L-Homoserine <=> O-Phospho-L-homoserine. ATP + L-Homoserine <=> ADP + O-Phospho-L-homoserine (R01771, EC 2.7.1.39). Catalysed by homoserine kinase: thrB (V2W31_02470).
(7) O-Phospho-L-homoserine <=> L-Cystathionine. Reaction R13363. No gene is listed for this step.
(8) L-Cystathionine <=> L-Homocysteine. L-Cystathionine + H2O <=> L-Homocysteine + Ammonia + Pyruvate (R01286, EC 4.4.1.13). Catalysed by cysteine-S-conjugate beta-lyase: metC (V2W31_10680); cysteine-S-conjugate beta-lyase: V2W31_18950, V2W31_22510.
(9) L-Homocysteine <=> L-Methionine. 5-Methyltetrahydrofolate + L-Homocysteine <=> Tetrahydrofolate + L-Methionine (R00946, EC 2.1.1.13). Catalysed by 5-methyltetrahydrofolate--homocysteine methyltransferase: metH (V2W31_10690); methionine synthase / methylenetetrahydrofolate reductase (NADH): V2W31_10685. Alternatively: 5-Methyltetrahydropteroyltri-L-glutamate + L-Homocysteine <=> Tetrahydropteroyltri-L-glutamate + L-Methionine (R04405, EC 2.1.1.14). Catalysed by 5-methyltetrahydropteroyltriglutamate--homocysteine methyltransferase: metE (V2W31_18410).

[Reaction sequence 13]
(1) GTP <=> 2,5-Diamino-6-(5-phospho-D-ribosylamino)pyrimidin-4(3H)-one. GTP + 4 H2O <=> Formate + 2,5-Diamino-6-(5-phospho-D-ribosylamino)pyrimidin-4(3H)-one + 2 Orthophosphate (R00425, EC 3.5.4.25). Catalysed by 3,4-dihydroxy 2-butanone 4-phosphate synthase / GTP cyclohydrolase II: V2W31_13285.
(2) 2,5-Diamino-6-(5-phospho-D-ribosylamino)pyrimidin-4(3H)-one <=> 5-Amino-6-(5'-phosphoribosylamino)uracil. 2,5-Diamino-6-(5-phospho-D-ribosylamino)pyrimidin-4(3H)-one + H2O <=> 5-Amino-6-(5'-phosphoribosylamino)uracil + Ammonia (R03459, EC 3.5.4.26). Catalysed by diaminohydroxyphosphoribosylaminopyrimidine deaminase / 5-amino-6-(5-phosphoribosylamino)uracil reductase: ribD (V2W31_13295).
(3) 5-Amino-6-(5'-phosphoribosylamino)uracil <=> 5-Amino-6-(5'-phospho-D-ribitylamino)uracil. 5-Amino-6-(5'-phospho-D-ribitylamino)uracil + NADP+ <=> 5-Amino-6-(5'-phosphoribosylamino)uracil + NADPH + H+ (R03458, EC 1.1.1.193). Catalysed by diaminohydroxyphosphoribosylaminopyrimidine deaminase / 5-amino-6-(5-phosphoribosylamino)uracil reductase: ribD.
(4) 5-Amino-6-(5'-phospho-D-ribitylamino)uracil <=> 5-Amino-6-(1-D-ribitylamino)uracil. 5-Amino-6-(5'-phospho-D-ribitylamino)uracil + H2O <=> 5-Amino-6-(1-D-ribitylamino)uracil + Orthophosphate (R07280, EC 3.1.3.104). Catalysed by 5-amino-6-(5-phospho-D-ribitylamino)uracil phosphatase: V2W31_08140.
(5) New starting compound: D-Ribulose 5-phosphate <=> L-3,4-Dihydroxybutan-2-one 4-phosphate. D-Ribulose 5-phosphate <=> L-3,4-Dihydroxybutan-2-one 4-phosphate + Formate (R07281, EC 4.1.99.12). Catalysed by 3,4-dihydroxy 2-butanone 4-phosphate synthase / GTP cyclohydrolase II: V2W31_13285.
(6) 5-Amino-6-(1-D-ribitylamino)uracil + L-3,4-Dihydroxybutan-2-one 4-phosphate <=> 6,7-Dimethyl-8-(D-ribityl)lumazine. 5-Amino-6-(1-D-ribitylamino)uracil + L-3,4-Dihydroxybutan-2-one 4-phosphate <=> 6,7-Dimethyl-8-(D-ribityl)lumazine + 2 H2O + Orthophosphate (R04457, EC 2.5.1.78). Catalysed by 6,7-dimethyl-8-ribityllumazine synthase: ribE (V2W31_13280).
(7) 6,7-Dimethyl-8-(D-ribityl)lumazine <=> Riboflavin. 2 6,7-Dimethyl-8-(D-ribityl)lumazine <=> Riboflavin + 5-Amino-6-(1-D-ribitylamino)uracil (R00066, EC 2.5.1.9). Catalysed by riboflavin synthase: ribE (V2W31_13290).
(8) Riboflavin <=> FMN. ATP + Riboflavin <=> ADP + FMN (R00549, EC 2.7.1.26). Catalysed by riboflavin kinase / FMN adenylyltransferase: V2W31_07760, ribF (V2W31_10145).
(9) FMN <=> FAD. ATP + FMN <=> Diphosphate + FAD (R00161, EC 2.7.7.2). Catalysed by riboflavin kinase / FMN adenylyltransferase: V2W31_07760, ribF.

[Reaction sequence 14]
(1) Oxaloacetate <=> Phosphoenolpyruvate. ATP + Oxaloacetate <=> ADP + Phosphoenolpyruvate + CO2 (R00341, EC 4.1.1.49). Catalysed by phosphoenolpyruvate carboxykinase (ATP): pckA (V2W31_18390).
(2) Phosphoenolpyruvate <=> 2-Phospho-D-glycerate. Reaction R00658 (eno), as in step 9 of reaction sequence 8.
(3) 2-Phospho-D-glycerate <=> 3-Phospho-D-glycerate. Reaction R01518 (V2W31_04910, V2W31_07015, V2W31_14660, gpmI), as in step 8 of reaction sequence 8.
(4) 3-Phospho-D-glycerate <=> 3-Phospho-D-glyceroyl phosphate. Reaction R01512 (V2W31_19900), as in step 7 of reaction sequence 8.
(5) 3-Phospho-D-glyceroyl phosphate <=> D-Glyceraldehyde 3-phosphate. Reaction R01061 (gap, V2W31_16870), as in step 6 of reaction sequence 8. Alternatively: Reaction R01063 (V2W31_16870), as in step 6 of reaction sequence 8.
(6) D-Glyceraldehyde 3-phosphate <=> Glycerone phosphate. Reaction R01015 (tpiA), as in step 5 of reaction sequence 8.
(7) Glycerone phosphate + D-Glyceraldehyde 3-phosphate <=> D-Fructose 1,6-bisphosphate. Reaction R01068 (fdaB), as in step 4 of reaction sequence 8.
(8) D-Fructose 1,6-bisphosphate <=> D-Fructose 6-phosphate. D-Fructose 1,6-bisphosphate + H2O <=> D-Fructose 6-phosphate + Orthophosphate (R00762, EC 3.1.3.11). Catalysed by fructose-1,6-bisphosphatase II: glpX (V2W31_22165).

[Reaction sequence 15]
(1) Chorismate <=> Isochorismate (R01717, EC 5.4.4.2). Catalysed by menaquinone-specific isochorismate synthase: V2W31_18560.
(2) Isochorismate <=> 2-Succinyl-5-enolpyruvyl-6-hydroxy-3-cyclohexene-1-carboxylate. Isochorismate + 2-Oxoglutarate <=> 2-Succinyl-5-enolpyruvyl-6-hydroxy-3-cyclohexene-1-carboxylate + CO2 (R08165, EC 2.2.1.9). Catalysed by 2-succinyl-5-enolpyruvyl-6-hydroxy-3-cyclohexene-1-carboxylate synthase: menD (V2W31_18555).
(3) 2-Succinyl-5-enolpyruvyl-6-hydroxy-3-cyclohexene-1-carboxylate <=> (1R,6R)-6-Hydroxy-2-succinylcyclohexa-2,4-diene-1-carboxylate. 2-Succinyl-5-enolpyruvyl-6-hydroxy-3-cyclohexene-1-carboxylate <=> (1R,6R)-6-Hydroxy-2-succinylcyclohexa-2,4-diene-1-carboxylate + Pyruvate (R08166, EC 4.2.99.20). Catalysed by 2-succinyl-6-hydroxy-2,4-cyclohexadiene-1-carboxylate synthase: menH (V2W31_18550).
(4) (1R,6R)-6-Hydroxy-2-succinylcyclohexa-2,4-diene-1-carboxylate <=> 2-Succinylbenzoate. 2-Succinylbenzoate + H2O <=> (1R,6R)-6-Hydroxy-2-succinylcyclohexa-2,4-diene-1-carboxylate (R04031, EC 4.2.1.113). Catalysed by o-succinylbenzoate synthase: menC (V2W31_04210), menC (V2W31_12165), menC (V2W31_18535).
(5) 2-Succinylbenzoate <=> 2-Succinylbenzoyl-CoA. ATP + 2-Succinylbenzoate + CoA <=> AMP + Diphosphate + 2-Succinylbenzoyl-CoA (R04030, EC 6.2.1.26). Catalysed by o-succinylbenzoate---CoA ligase: V2W31_18540.
(6) 2-Succinylbenzoyl-CoA <=> 1,4-Dihydroxy-2-naphthoyl-CoA. 2-Succinylbenzoyl-CoA <=> 1,4-Dihydroxy-2-naphthoyl-CoA + H2O (R07263, EC 4.1.3.36). Catalysed by naphthoate synthase: menB (V2W31_18545).
(7) 1,4-Dihydroxy-2-naphthoyl-CoA <=> 1,4-Dihydroxy-2-naphthoate. 1,4-Dihydroxy-2-naphthoyl-CoA + H2O <=> 1,4-Dihydroxy-2-naphthoate + CoA (R07262, EC 3.1.2.28). Catalysed by 1,4-dihydroxy-2-naphthoyl-CoA hydrolase: V2W31_19040.
(8) 1,4-Dihydroxy-2-naphthoate + all-trans-Polyprenyl diphosphate <=> Demethylmenaquinol. all-trans-Polyprenyl diphosphate + 1,4-Dihydroxy-2-naphthoate <=> Demethylmenaquinol + Diphosphate + CO2 (R10757, EC 2.5.1.74). Catalysed by 1,4-dihydroxy-2-naphthoate polyprenyltransferase: V2W31_18565.
(9) Demethylmenaquinol <=> Menaquinol. Demethylmenaquinol + S-Adenosyl-L-methionine <=> Menaquinol + S-Adenosyl-L-homocysteine (R09736, EC 2.1.1.163). Catalysed by demethylmenaquinone methyltransferase / 2-methoxy-6-polyprenyl-1,4-benzoquinol methylase: V2W31_14135.

[Reaction sequence 16]
(1) D-Glyceraldehyde 3-phosphate + Pyruvate <=> 1-Deoxy-D-xylulose 5-phosphate. Pyruvate + D-Glyceraldehyde 3-phosphate <=> 1-Deoxy-D-xylulose 5-phosphate + CO2 (R05636, EC 2.2.1.7). Catalysed by 1-deoxy-D-xylulose-5-phosphate synthase: dxs (V2W31_14860).
(2) 1-Deoxy-D-xylulose 5-phosphate <=> 2-C-Methyl-D-erythritol 4-phosphate. 2-C-Methyl-D-erythritol 4-phosphate + NADP+ <=> 1-Deoxy-D-xylulose 5-phosphate + NADPH + H+ (R05688, EC 1.1.1.267). Catalysed by 1-deoxy-D-xylulose-5-phosphate reductoisomerase: V2W31_10085.
(3) 2-C-Methyl-D-erythritol 4-phosphate <=> 4-(Cytidine 5'-diphospho)-2-C-methyl-D-erythritol. 2-C-Methyl-D-erythritol 4-phosphate + CTP <=> 4-(Cytidine 5'-diphospho)-2-C-methyl-D-erythritol + Diphosphate (R05633, EC 2.7.7.60). Catalysed by 2-C-methyl-D-erythritol 4-phosphate cytidylyltransferase: ispD (V2W31_00610).
(4) 4-(Cytidine 5'-diphospho)-2-C-methyl-D-erythritol <=> 2-Phospho-4-(cytidine 5'-diphospho)-2-C-methyl-D-erythritol. 4-(Cytidine 5'-diphospho)-2-C-methyl-D-erythritol + ATP <=> 2-Phospho-4-(cytidine 5'-diphospho)-2-C-methyl-D-erythritol + ADP (R05634, EC 2.7.1.148). Catalysed by 4-diphosphocytidyl-2-C-methyl-D-erythritol kinase: ispE (V2W31_00305).
(5) 2-Phospho-4-(cytidine 5'-diphospho)-2-C-methyl-D-erythritol <=> 2-C-Methyl-D-erythritol 2,4-cyclodiphosphate. 2-Phospho-4-(cytidine 5'-diphospho)-2-C-methyl-D-erythritol <=> 2-C-Methyl-D-erythritol 2,4-cyclodiphosphate + CMP (R05637, EC 4.6.1.12). Catalysed by 2-C-methyl-D-erythritol 2,4-cyclodiphosphate synthase: ispF (V2W31_00615).
(6) 2-C-Methyl-D-erythritol 2,4-cyclodiphosphate <=> 1-Hydroxy-2-methyl-2-butenyl 4-diphosphate. 2-C-Methyl-D-erythritol 2,4-cyclodiphosphate + 2 Reduced ferredoxin <=> 1-Hydroxy-2-methyl-2-butenyl 4-diphosphate + H2O + 2 Oxidized ferredoxin (R08689, EC 1.17.7.1). Catalysed by (E)-4-hydroxy-3-methylbut-2-enyl-diphosphate synthase: ispG (V2W31_15355). Alternatively: 1-Hydroxy-2-methyl-2-butenyl 4-diphosphate + H2O + Oxidized flavodoxin <=> 2-C-Methyl-D-erythritol 2,4-cyclodiphosphate + Reduced flavodoxin (R10859, EC 1.17.7.3). Catalysed by (E)-4-hydroxy-3-methylbut-2-enyl-diphosphate synthase: ispG.
(7) 1-Hydroxy-2-methyl-2-butenyl 4-diphosphate <=> Isopentenyl diphosphate. 1-Hydroxy-2-methyl-2-butenyl 4-diphosphate + 2 Reduced ferredoxin + 2 H+ <=> Isopentenyl diphosphate + 2 Oxidized ferredoxin + H2O (R05884, EC 1.17.7.4). Catalysed by 4-hydroxy-3-methylbut-2-en-1-yl diphosphate reductase: V2W31_15415.
(8) Isopentenyl diphosphate <=> Dimethylallyl diphosphate (R01123, EC 5.3.3.2). Catalysed by isopentenyl-diphosphate Delta-isomerase: fni (V2W31_14210).

[Reaction sequence 17]
(1) L-Glutamyl-tRNA(Glu) <=> (S)-4-Amino-5-oxopentanoate. L-Glutamyl-tRNA(Glu) + NADPH + H+ <=> (S)-4-Amino-5-oxopentanoate + tRNA(Glu) + NADP+ (R04109, EC 1.2.1.70). Catalysed by glutamyl-tRNA reductase: hemA (V2W31_16540).
(2) (S)-4-Amino-5-oxopentanoate <=> 5-Aminolevulinate. 5-Aminolevulinate <=> (S)-4-Amino-5-oxopentanoate (R02272, EC 5.4.3.8). Catalysed by glutamate-1-semialdehyde 2,1-aminomutase: V2W31_06700, hemL (V2W31_16515).
(3) 5-Aminolevulinate <=> Porphobilinogen. 2 5-Aminolevulinate <=> Porphobilinogen + 2 H2O (R00036, EC 4.2.1.24). Catalysed by porphobilinogen synthase: hemB (V2W31_16520).
(4) Porphobilinogen <=> Hydroxymethylbilane. 4 Porphobilinogen + H2O <=> Hydroxymethylbilane + 4 Ammonia (R00084, EC 2.5.1.61). Catalysed by hydroxymethylbilane synthase: hemC (V2W31_16530).
(5) Hydroxymethylbilane <=> Uroporphyrinogen III. Hydroxymethylbilane <=> Uroporphyrinogen III + H2O (R03165, EC 4.2.1.75). Catalysed by uroporphyrinogen-III synthase: V2W31_16525.
(6) Uroporphyrinogen III <=> Coproporphyrinogen III. Uroporphyrinogen III <=> Coproporphyrinogen III + 4 CO2 (R03197, EC 4.1.1.37). Catalysed by uroporphyrinogen decarboxylase: hemE (V2W31_07650).
(7) Coproporphyrinogen III <=> Coproporphyrin III. Coproporphyrinogen III + 3 Oxygen <=> Coproporphyrin III + 3 Hydrogen peroxide (R04178, EC 1.3.3.15). Catalysed by protoporphyrinogen/coproporphyrinogen III oxidase: hemY (V2W31_07660), V2W31_11220.
(8) Coproporphyrin III <=> Fe-coproporphyrin III. Fe-coproporphyrin III + 2 H+ <=> Coproporphyrin III + Fe2+ (R11329, EC 4.99.1.9). Catalysed by protoporphyrin/coproporphyrin ferrochelatase: hemH (V2W31_07655).
(9) Fe-coproporphyrin III <=> Heme. Fe-coproporphyrin III + 2 Hydrogen peroxide <=> Heme + 2 CO2 + 4 H2O (R11522, EC 1.3.98.5). Catalysed by hydrogen peroxide-dependent heme synthase: hemQ (V2W31_22345).

[Reaction sequence 18]
(1) ADP <=> dADP. dADP + Thioredoxin disulfide + H2O <=> Thioredoxin + ADP (R02017, EC 1.17.4.1). Catalysed by ribonucleoside-diphosphate reductase alpha chain: V2W31_08530, V2W31_14980; ribonucleoside-diphosphate reductase beta chain: V2W31_08535.
(2) dADP <=> dATP. ATP + dADP <=> ADP + dATP (R01137, EC 2.7.4.6). Catalysed by nucleoside-diphosphate kinase: ndk (V2W31_14125).
(3) New starting compound: GDP <=> dGDP. dGDP + Thioredoxin disulfide + H2O <=> GDP + Thioredoxin (R02019, EC 1.17.4.1). Catalysed by ribonucleoside-diphosphate reductase alpha chain: V2W31_08530, V2W31_14980; ribonucleoside-diphosphate reductase beta chain: V2W31_08535.
(4) dGDP <=> dGTP. ATP + dGDP <=> ADP + dGTP (R01857, EC 2.7.4.6). Catalysed by nucleoside-diphosphate kinase: ndk.
(5) New starting compound: CDP <=> dCDP. dCDP + Thioredoxin disulfide + H2O <=> Thioredoxin + CDP (R02024, EC 1.17.4.1). Catalysed by ribonucleoside-diphosphate reductase alpha chain: V2W31_08530, V2W31_14980; ribonucleoside-diphosphate reductase beta chain: V2W31_08535.
(6) dCDP <=> dCTP. ATP + dCDP <=> ADP + dCTP (R02326, EC 2.7.4.6). Catalysed by nucleoside-diphosphate kinase: ndk.
(7) New starting compound: UDP <=> dUDP. dUDP + Thioredoxin disulfide + H2O <=> Thioredoxin + UDP (R02018, EC 1.17.4.1). Catalysed by ribonucleoside-diphosphate reductase alpha chain: V2W31_08530, V2W31_14980; ribonucleoside-diphosphate reductase beta chain: V2W31_08535.
(8) dUDP <=> dUTP. ATP + dUDP <=> ADP + dUTP (R02331, EC 2.7.4.6). Catalysed by nucleoside-diphosphate kinase: ndk.

[Reaction sequence 19]
(1) L-Glutamyl-tRNA(Glu) <=> (S)-4-Amino-5-oxopentanoate. Reaction R04109 (hemA), as in step 1 of reaction sequence 17.
(2) (S)-4-Amino-5-oxopentanoate <=> 5-Aminolevulinate. Reaction R02272 (V2W31_06700, hemL), as in step 2 of reaction sequence 17.
(3) 5-Aminolevulinate <=> Porphobilinogen. Reaction R00036 (hemB), as in step 3 of reaction sequence 17.
(4) Porphobilinogen <=> Hydroxymethylbilane. Reaction R00084 (hemC), as in step 4 of reaction sequence 17.
(5) Hydroxymethylbilane <=> Uroporphyrinogen III. Reaction R03165 (V2W31_16525), as in step 5 of reaction sequence 17.
(6) Uroporphyrinogen III <=> Precorrin 2. 2 S-Adenosyl-L-methionine + Uroporphyrinogen III <=> 2 S-Adenosyl-L-homocysteine + Precorrin 2 (R03194, EC 2.1.1.107). Catalysed by uroporphyrin-III C-methyltransferase: cobA (V2W31_12215).
(7) Precorrin 2 <=> Sirohydrochlorin. Precorrin 2 + NAD+ <=> Sirohydrochlorin + NADH + H+ (R03947, EC 1.3.1.76). Catalysed by precorrin-2 dehydrogenase: V2W31_12205.
(8) Sirohydrochlorin <=> Siroheme. Siroheme + 2 H+ <=> Fe2+ + Sirohydrochlorin (R02864, EC 4.99.1.4). Catalysed by sirohydrochlorin ferrochelatase: V2W31_12210.

[Reaction sequence 20]
(1) GTP <=> Formamidopyrimidine nucleoside triphosphate. Reaction R00428 (folE), as in step 1 of reaction sequence 4.
(2) Formamidopyrimidine nucleoside triphosphate <=> 2,5-Diaminopyrimidine nucleoside triphosphate. Reaction R05046 (folE), as in step 2 of reaction sequence 4.

Name of this pathway: Metabolic pathways - Rossellomorea sp. y25
KEGG pathway ross01100
